Transport in Secundilactobacillus paracollinoides
Subsystem of KBase model GCF_001702175.1, a genome-scale metabolic model of Secundilactobacillus paracollinoides. It holds 69 reactions and 60 genes.
The model file names no subsystems; reactions are grouped by the subsystem or pathway that their identifiers have in BiGG, VMH, KEGG or MetaCyc, so a group may be only a fragment of its pathway.

- H2O [cytosol] + ATP [cytosol] + L-methionine R-oxide [extracellular space] → ADP [cytosol] + Phosphate [cytosol] + H+ [cytosol] + L-methionine R-oxide [cytosol]. L-methionine R-oxide transport via ABC system, encoded by AYR62_RS09605 and AYR62_RS03895 and AYR62_RS09610 and AYR62_RS03900.
- H2O [cytosol] + ATP [cytosol] + Pb [cytosol] → ADP [cytosol] + Phosphate [cytosol] + H+ [cytosol] + Pb [extracellular space]. Lead (Pb+2) ABC transporter, encoded by AYR62_RS04280 and AYR62_RS16240 and AYR62_RS12845 and AYR62_RS01495.
- Glycine [extracellular space] + H+ [extracellular space] ⇌ Glycine [cytosol] + H+ [cytosol]. glycine transport in/out via proton symport (EC 2.A.3.1.-), encoded by AYR62_RS09795 or AYR62_RS07620.
- H2O [cytosol] + ATP [cytosol] + L-alanylglycine [extracellular space] → ADP [cytosol] + Phosphate [cytosol] + H+ [cytosol] + L-alanylglycine [cytosol]. oligopeptide-transporting ATPase (EC 3.6.3.23, 3.A.1.5.-), encoded by AYR62_RS09025 or AYR62_RS09035 or AYR62_RS09030 or (AYR62_RS01705 and AYR62_RS01810 and AYR62_RS00945 and AYR62_RS11810 and AYR62_RS02695 and AYR62_RS09050 and AYR62_RS10940 and AYR62_RS09045).
- H2O [cytosol] + ATP [cytosol] + ala-L-Thr-L [extracellular space] → ADP [cytosol] + Phosphate [cytosol] + H+ [cytosol] + ala-L-Thr-L [cytosol]. Dipeptide transport via ABC system (ala-thr) (EC 3.A.1.5.-), encoded by AYR62_RS09025 or AYR62_RS09035 or AYR62_RS09030 or (AYR62_RS01705 and AYR62_RS01810 and AYR62_RS00945 and AYR62_RS11810 and AYR62_RS02695 and AYR62_RS09050 and AYR62_RS10940 and AYR62_RS09045).
- H2O [cytosol] + ATP [cytosol] + ala-L-glu-L [extracellular space] → ADP [cytosol] + Phosphate [cytosol] + H+ [cytosol] + ala-L-glu-L [cytosol]. Dipeptide transport via ABC system (ala-glu) (EC 3.A.1.5.-), encoded by AYR62_RS09025 or AYR62_RS09035 or AYR62_RS09030 or (AYR62_RS01705 and AYR62_RS01810 and AYR62_RS00945 and AYR62_RS11810 and AYR62_RS02695 and AYR62_RS09050 and AYR62_RS10940 and AYR62_RS09045).
- Phosphoenolpyruvate [cytosol] + Salicin [extracellular space] ⇌ Pyruvate [cytosol] + Salicin-6P [cytosol]. salicin transport via PEP:Pyr PTS, encoded by AYR62_RS07830.
- H+ [extracellular space] + L-Leucine [extracellular space] ⇌ H+ [cytosol] + L-Leucine [cytosol]. Branched chain amino acid:H+ symporter (Leucine), encoded by AYR62_RS11965 and AYR62_RS14315 and AYR62_RS13015.
- H2O [cytosol] + ATP [cytosol] + Cys-Gly [extracellular space] → ADP [cytosol] + Phosphate [cytosol] + H+ [cytosol] + Cys-Gly [cytosol]. oligopeptide-transporting ATPase (EC 3.6.3.23, 3.A.1.5.-), encoded by AYR62_RS09025 or AYR62_RS09035 or AYR62_RS09030 or (AYR62_RS01705 and AYR62_RS01810 and AYR62_RS00945 and AYR62_RS11810 and AYR62_RS02695 and AYR62_RS09050 and AYR62_RS10940 and AYR62_RS09045).
- NH3 [extracellular space] ⇌ NH3 [cytosol]. Ammonia transport via diffusion, encoded by AYR62_RS06470.
- H2O [cytosol] + ATP [cytosol] + Ni2+ [extracellular space] → ADP [cytosol] + Phosphate [cytosol] + H+ [cytosol] + Ni2+ [cytosol]. nickel transport via ABC system (EC 3.6.3.24, 7.2.2.i), encoded by AYR62_RS03165.
- H2O [cytosol] + ATP [cytosol] + hexanesulfonate [extracellular space] → ADP [cytosol] + Phosphate [cytosol] + H+ [cytosol] + hexanesulfonate [cytosol]. hexanesulfonate transport via ABC system, encoded by AYR62_RS10740 and AYR62_RS10745.
- H2O [cytosol] + ATP [cytosol] + Gly-Met [extracellular space] → ADP [cytosol] + Phosphate [cytosol] + H+ [cytosol] + Gly-Met [cytosol]. oligopeptide-transporting ATPase (EC 3.6.3.23, 3.A.1.5.-), encoded by AYR62_RS09025 or AYR62_RS09035 or AYR62_RS09030 or (AYR62_RS01810 and AYR62_RS01705 and AYR62_RS00945 and AYR62_RS11810 and AYR62_RS02695 and AYR62_RS09050 and AYR62_RS10940 and AYR62_RS09045).
- 0.5 O2 [cytosol] + 2.5 H+ [cytosol] + Ubiquinol-8 [cytosol] → H2O [cytosol] + 2.5 H+ [extracellular space] + Ubiquinone-8 [cytosol]. cytochrome oxidase bo3 (ubiquinol-8: 2.5 protons), encoded by (AYR62_RS03230 and AYR62_RS03235) or (AYR62_RS08080 and AYR62_RS08085).
- H2O [cytosol] + ATP [cytosol] + Choline sulfate [extracellular space] → ADP [cytosol] + Phosphate [cytosol] + H+ [cytosol] + Choline sulfate [cytosol]. Choline ABC transport, encoded by AYR62_RS11120 and AYR62_RS11130 and AYR62_RS11125 and AYR62_RS11115.
- H2O [cytosol] + ATP [cytosol] + ala-L-asp-L [extracellular space] → ADP [cytosol] + Phosphate [cytosol] + H+ [cytosol] + ala-L-asp-L [cytosol]. oligopeptide-transporting ATPase (EC 3.6.3.23, 3.A.1.5.-), encoded by AYR62_RS09025 or AYR62_RS09035 or AYR62_RS09030 or (AYR62_RS01705 and AYR62_RS01810 and AYR62_RS00945 and AYR62_RS11810 and AYR62_RS02695 and AYR62_RS09050 and AYR62_RS10940 and AYR62_RS09045).
- H+ [extracellular space] + L-Isoleucine [extracellular space] ⇌ H+ [cytosol] + L-Isoleucine [cytosol]. Branched chain amino acid:H+ symporter (Isoleucine), encoded by AYR62_RS11965 and AYR62_RS14315 and AYR62_RS13015.
- H+ [extracellular space] + Melibiose [extracellular space] ⇌ H+ [cytosol] + Melibiose [cytosol]. melibiose transport in via symport, encoded by AYR62_RS00865.
- H2O [cytosol] + ATP [cytosol] + Gly-Phe [extracellular space] → ADP [cytosol] + Phosphate [cytosol] + H+ [cytosol] + Gly-Phe [cytosol]. Gly-Phe ABC transporters (EC 3.A.1.5.-), encoded by AYR62_RS09025 or AYR62_RS09035 or AYR62_RS09030 or (AYR62_RS01705 and AYR62_RS01810 and AYR62_RS00945 and AYR62_RS11810 and AYR62_RS02695 and AYR62_RS09050 and AYR62_RS10940 and AYR62_RS09045).
- H+ [extracellular space] + D-Serine [extracellular space] ⇌ H+ [cytosol] + D-Serine [cytosol]. D-serine transport via proton symport (EC 2.A.3.1.-), encoded by AYR62_RS07620.
- L-Serine [extracellular space] + H+ [extracellular space] ⇌ L-Serine [cytosol] + H+ [cytosol]. SERt2 (EC 2.A.42.-.-), encoded by AYR62_RS07620.
- H2O [cytosol] + ATP [cytosol] + Gly-Cys [extracellular space] → ADP [cytosol] + Phosphate [cytosol] + H+ [cytosol] + Gly-Cys [cytosol]. Gly-Cys ABC transporters (EC 3.A.1.5.-), encoded by AYR62_RS09025 or AYR62_RS09035 or AYR62_RS09030 or (AYR62_RS01705 and AYR62_RS01810 and AYR62_RS00945 and AYR62_RS11810 and AYR62_RS02695 and AYR62_RS09050 and AYR62_RS10940 and AYR62_RS09045).
- H+ [extracellular space] + XAN [extracellular space] ⇌ H+ [cytosol] + XAN [cytosol]. Xanthine ion-coupled transport (EC 2.A.40.-.-), encoded by AYR62_RS11780.
- H2O [cytosol] + ATP [cytosol] + Gly-Gln [extracellular space] → ADP [cytosol] + Phosphate [cytosol] + H+ [cytosol] + Gly-Gln [cytosol]. oligopeptide-transporting ATPase (EC 3.6.3.23, 3.A.1.5.-), encoded by AYR62_RS09025 or AYR62_RS09035 or AYR62_RS09030 or (AYR62_RS01810 and AYR62_RS01705 and AYR62_RS00945 and AYR62_RS11810 and AYR62_RS02695 and AYR62_RS09050 and AYR62_RS10940 and AYR62_RS09045).
- H+ [extracellular space] + Allantoin [extracellular space] ⇌ H+ [cytosol] + Allantoin [cytosol]. allantoin transport in via proton symport, encoded by AYR62_RS08875 and AYR62_RS15465.
- H+ [extracellular space] + Riboflavin [extracellular space] ⇌ H+ [cytosol] + Riboflavin [cytosol]. riboflavin transport in via proton symport, encoded by AYR62_RS05870.
- H2O [cytosol] + ATP [cytosol] + Vitamin B12r [extracellular space] → ADP [cytosol] + Phosphate [cytosol] + H+ [cytosol] + Vitamin B12r [cytosol]. ATP phosphohydrolase (vitamin B12-importing) (EC 3.6.3.33), encoded by AYR62_RS00665.
- H+ [extracellular space] + D-Alanine [extracellular space] ⇌ H+ [cytosol] + D-Alanine [cytosol]. D-alanine transport via proton symport (EC 2.A.3.1.-), encoded by AYR62_RS07620 or AYR62_RS07620.
- H+ [extracellular space] + Cytosine [extracellular space] ⇌ H+ [cytosol] + Cytosine [cytosol]. cytosine transport in via proton symport, encoded by AYR62_RS08875 and AYR62_RS15465.
- L-Malate [extracellular space] + Na+ [extracellular space] ⇌ L-Malate [cytosol] + Na+ [cytosol]. Na+/malate symporter, encoded by AYR62_RS01110.
- H+ [extracellular space] + L-Malate [extracellular space] ⇌ H+ [cytosol] + L-Malate [cytosol]. Maltose permease MAL31 (EC 2.A.56.-.-), encoded by AYR62_RS01110.
- H+ [extracellular space] + Thiamin [extracellular space] ⇌ H+ [cytosol] + Thiamin [cytosol]. Thiamine transporter, encoded by AYR62_RS08875 and AYR62_RS15465.
- H2O [cytosol] + ATP [cytosol] + Thyminose [extracellular space] → ADP [cytosol] + Phosphate [cytosol] + H+ [cytosol] + Thyminose [cytosol]. monosaccharide-transporting ATPase (EC 3.6.3.17), encoded by AYR62_RS09530 and AYR62_RS15530.
- Zn2+ [cytosol] + H+ [extracellular space] + K+ [extracellular space] ⇌ Zn2+ [extracellular space] + H+ [cytosol] + K+ [cytosol]. ZN2t4, encoded by AYR62_RS08865.
- H2O [cytosol] + ATP [cytosol] + Gly-Tyr [extracellular space] → ADP [cytosol] + Phosphate [cytosol] + H+ [cytosol] + Gly-Tyr [cytosol]. Gly-Try ABC transporters (EC 3.A.1.5.-), encoded by AYR62_RS09025 or AYR62_RS09035 or AYR62_RS09030 or (AYR62_RS01705 and AYR62_RS01810 and AYR62_RS00945 and AYR62_RS11810 and AYR62_RS02695 and AYR62_RS09050 and AYR62_RS10940 and AYR62_RS09045).
- H+ [cytosol] + Na+ [extracellular space] ⇌ H+ [extracellular space] + Na+ [cytosol]. Proton sodium antiport, encoded by (AYR62_RS09110 and AYR62_RS15200 and AYR62_RS09015 and AYR62_RS03525) or (AYR62_RS09110 and AYR62_RS15200 and AYR62_RS09015 and AYR62_RS03525).
- H+ [extracellular space] + BET [extracellular space] ⇌ H+ [cytosol] + BET [cytosol]. Glycine betaine transport via proton symport, reversible (EC 2.A.1.6.-), encoded by AYR62_RS09795.
- Co2+ [cytosol] ⇌ Co2+ [extracellular space]. cobalt transport in/out via permease (no H+), encoded by AYR62_RS05110 and AYR62_RS07055.
- H2O [cytosol] + ATP [cytosol] + L-Methionine S-oxide [extracellular space] → ADP [cytosol] + Phosphate [cytosol] + H+ [cytosol] + L-Methionine S-oxide [cytosol]. L-methionine S-oxide transport via ABC system, encoded by AYR62_RS09605 and AYR62_RS09610 and AYR62_RS03895 and AYR62_RS03900.
- Cl- [cytosol] ⇌ Cl- [extracellular space]. chlorideion transport out via diffusion, encoded by AYR62_RS09410.
- 2-Oxoglutarate [extracellular space] + H+ [extracellular space] ⇌ 2-Oxoglutarate [cytosol] + H+ [cytosol]. Transport of a-ketoglutarate, extracellular (EC 2.A.1.6.-), encoded by AYR62_RS01110 or AYR62_RS11770.
- H2O [cytosol] + ATP [cytosol] + Ala-Leu [extracellular space] → ADP [cytosol] + Phosphate [cytosol] + H+ [cytosol] + Ala-Leu [cytosol]. oligopeptide-transporting ATPase (EC 3.6.3.23, 3.A.1.5.-), encoded by AYR62_RS09025 or AYR62_RS09035 or AYR62_RS09030 or (AYR62_RS01810 and AYR62_RS01705 and AYR62_RS00945 and AYR62_RS11810 and AYR62_RS02695 and AYR62_RS09050 and AYR62_RS10940 and AYR62_RS09045).
- H2O [cytosol] + ATP [cytosol] + Nitrate [extracellular space] → ADP [cytosol] + Phosphate [cytosol] + H+ [cytosol] + Nitrate [cytosol]. nitrate-transporting ATPase (EC 3.6.3.26, 7.3.2.e), encoded by AYR62_RS10750 and AYR62_RS10780.
- H+ [extracellular space] + Nitrate [extracellular space] ⇌ H+ [cytosol] + Nitrate [cytosol]. nitrate transport in via proton symport, encoded by AYR62_RS00690.
- H+ [extracellular space] + K+ [extracellular space] + Cd2+ [cytosol] ⇌ H+ [cytosol] + K+ [cytosol] + Cd2+ [extracellular space]. cadminum transport out via antiport, encoded by AYR62_RS08865.
- H2O [cytosol] + ATP [cytosol] + L-Cysteate [extracellular space] → ADP [cytosol] + Phosphate [cytosol] + H+ [cytosol] + L-Cysteate [cytosol]. cysteate transport via ABC system, encoded by AYR62_RS10740 and AYR62_RS10745.
- H2O [cytosol] + ATP [cytosol] + gly-asp-L [extracellular space] → ADP [cytosol] + Phosphate [cytosol] + H+ [cytosol] + gly-asp-L [cytosol]. oligopeptide-transporting ATPase (EC 3.6.3.23), encoded by AYR62_RS09025 or AYR62_RS09035 or AYR62_RS09030 or (AYR62_RS01810 and AYR62_RS01705 and AYR62_RS00945 and AYR62_RS11810 and AYR62_RS02695 and AYR62_RS09050 and AYR62_RS10940 and AYR62_RS09045).
- H2O [cytosol] + ATP [cytosol] + MOPS [extracellular space] → ADP [cytosol] + Phosphate [cytosol] + H+ [cytosol] + MOPS [cytosol]. MOPS transport via ABC system, encoded by AYR62_RS10740 and AYR62_RS10745.
- H2O [cytosol] + ATP [cytosol] + gly-pro-L [extracellular space] → ADP [cytosol] + Phosphate [cytosol] + H+ [cytosol] + gly-pro-L [cytosol]. Dipeptide transport via ABC system (gly-pro-L) (EC 3.A.1.5.-), encoded by AYR62_RS09025 or AYR62_RS09035 or AYR62_RS09030 or (AYR62_RS01705 and AYR62_RS01810 and AYR62_RS00945 and AYR62_RS11810 and AYR62_RS02695 and AYR62_RS09050 and AYR62_RS10940 and AYR62_RS09045).
- H2O [cytosol] + ATP [cytosol] + D-Ribose [cytosol] → ADP [cytosol] + Phosphate [cytosol] + H+ [cytosol] + D-Ribose [extracellular space]. D-ribose transport out via ABC system (EC 3.A.1.2.-), encoded by AYR62_RS09530 and AYR62_RS15530.
- H2O [cytosol] + ATP [cytosol] + Gly-Leu [extracellular space] → ADP [cytosol] + Phosphate [cytosol] + H+ [cytosol] + Gly-Leu [cytosol]. Gly-Leu ABC transporters (EC 3.A.1.5.-), encoded by AYR62_RS09025 or AYR62_RS09035 or AYR62_RS09030 or (AYR62_RS01705 and AYR62_RS01810 and AYR62_RS00945 and AYR62_RS11810 and AYR62_RS02695 and AYR62_RS09050 and AYR62_RS10940 and AYR62_RS09045).
- H2O [cytosol] + ATP [cytosol] + BIOT [extracellular space] → ADP [cytosol] + Phosphate [cytosol] + H+ [cytosol] + BIOT [cytosol]. Biotin ABC transporter, encoded by AYR62_RS11795.
- O2 [extracellular space] ⇌ O2 [cytosol]. O2 transport via diffusion, no gene assigned.
- H2O [cytosol] + ATP [cytosol] + Vitamin B12 [extracellular space] → ADP [cytosol] + Phosphate [cytosol] + H+ [cytosol] + Vitamin B12 [cytosol]. Vitamin ABC transport, encoded by AYR62_RS00665.
- H+ [extracellular space] + Choline [extracellular space] ⇌ H+ [cytosol] + Choline [cytosol]. choline transport via proton symport, encoded by AYR62_RS09795.
- H2O [cytosol] + ATP [cytosol] + gly-glu-L [extracellular space] → ADP [cytosol] + Phosphate [cytosol] + H+ [cytosol] + gly-glu-L [cytosol]. Dipeptide transport via ABC system (gly-glu), encoded by AYR62_RS09025 or AYR62_RS09035 or AYR62_RS09030 or (AYR62_RS01810 and AYR62_RS01705 and AYR62_RS00945 and AYR62_RS11810 and AYR62_RS02695 and AYR62_RS09050 and AYR62_RS10940 and AYR62_RS09045).
- H+ [extracellular space] + L-Valine [extracellular space] ⇌ H+ [cytosol] + L-Valine [cytosol]. L-valine transport in via proton symport, encoded by AYR62_RS11965 and AYR62_RS14315 and AYR62_RS13015.
- H2O [cytosol] + ATP [cytosol] + Ala-Gln [extracellular space] → ADP [cytosol] + Phosphate [cytosol] + H+ [cytosol] + Ala-Gln [cytosol]. oligopeptide-transporting ATPase (EC 3.6.3.23, 3.A.1.5.-), encoded by AYR62_RS09025 or AYR62_RS09035 or AYR62_RS09030 or (AYR62_RS01810 and AYR62_RS01705 and AYR62_RS00945 and AYR62_RS11810 and AYR62_RS02695 and AYR62_RS09050 and AYR62_RS10940 and AYR62_RS09045).
- H+ [extracellular space] + Uracil [extracellular space] ⇌ H+ [cytosol] + Uracil [cytosol]. Uracil permease (EC 2.A.40.-.-), encoded by (AYR62_RS08875 and AYR62_RS15465) or AYR62_RS08880.
- H2O [cytosol] + ATP [cytosol] + met-L-ala-L [extracellular space] → ADP [cytosol] + Phosphate [cytosol] + H+ [cytosol] + met-L-ala-L [cytosol]. Dipeptide transport via ABC system (met-ala) (EC 3.A.1.5.-), encoded by AYR62_RS09025 or AYR62_RS09035 or AYR62_RS09030 or (AYR62_RS01705 and AYR62_RS01810 and AYR62_RS00945 and AYR62_RS11810 and AYR62_RS02695 and AYR62_RS09050 and AYR62_RS10940 and AYR62_RS09045).
- H2O [cytosol] + ATP [cytosol] + gly-asn-L [extracellular space] → ADP [cytosol] + Phosphate [cytosol] + H+ [cytosol] + gly-asn-L [cytosol]. Dipeptide transport via ABC system (gly-asn) (EC 3.A.1.5.-), encoded by AYR62_RS09025 or AYR62_RS09035 or AYR62_RS09030 or (AYR62_RS01810 and AYR62_RS01705 and AYR62_RS00945 and AYR62_RS11810 and AYR62_RS02695 and AYR62_RS09050 and AYR62_RS10940 and AYR62_RS09045).
- H2O [cytosol] + ATP [cytosol] + Ala-His [extracellular space] → ADP [cytosol] + Phosphate [cytosol] + H+ [cytosol] + Ala-His [cytosol]. oligopeptide-transporting ATPase (EC 3.6.3.23, 3.A.1.5.-), encoded by AYR62_RS09025 or AYR62_RS09035 or AYR62_RS09030 or (AYR62_RS01705 and AYR62_RS01810 and AYR62_RS00945 and AYR62_RS11810 and AYR62_RS02695 and AYR62_RS09050 and AYR62_RS10940 and AYR62_RS09045).
- CO2 [extracellular space] ⇌ CO2 [cytosol]. CO2 transporter via diffusion, no gene assigned.
- Sulfate [extracellular space] + H+ [extracellular space] → Sulfate [cytosol] + H+ [cytosol]. sulfate transport in via proton symport (EC 2.A.53.-.-), no gene assigned.
- 4-Hydroxy-benzylalcohol [cytosol] → 4-Hydroxy-benzylalcohol [extracellular space]. transport of 4-hydroxybenzyl alcohol [extraorganism-cytosol](passive), no gene assigned.
- H2O [cytosol] + ATP [cytosol] + Cu2+ [extracellular space] → ADP [cytosol] + Phosphate [cytosol] + Cu2+ [cytosol] + H+ [cytosol]. Copper transport via ABC system, encoded by AYR62_RS04280 and AYR62_RS16240 and AYR62_RS01495 and AYR62_RS12845.
- H2O [cytosol] + ATP [cytosol] + Cu2+ [cytosol] → ADP [cytosol] + Phosphate [cytosol] + Cu2+ [extracellular space] + H+ [cytosol]. Copper-transporting ATPase (EC 3.6.3.-, 3.6.3.4, 3.A.3.-.-), encoded by AYR62_RS04280 and AYR62_RS16240 and AYR62_RS12845 and AYR62_RS01495.
- H2O [cytosol] + ATP [cytosol] + Mg [extracellular space] → ADP [cytosol] + Phosphate [cytosol] + H+ [cytosol] + Mg [cytosol]. Mg2+-importing ATPase (EC 3.6.3.2, 7.2.2.m), no gene assigned.
- Mg [cytosol] ⇌ Mg [extracellular space]. magnesium transport in/out via permease (no H+) (EC 1.A.35.-.-), encoded by AYR62_RS05110 and AYR62_RS07055.

Genes: AYR62_RS09605, AYR62_RS03895, AYR62_RS09610, AYR62_RS03900, AYR62_RS04280, AYR62_RS16240, AYR62_RS12845, AYR62_RS01495, AYR62_RS09795, AYR62_RS07620, AYR62_RS09025, AYR62_RS09035, AYR62_RS09030, AYR62_RS01705, AYR62_RS01810, AYR62_RS00945, AYR62_RS11810, AYR62_RS02695, AYR62_RS09050, AYR62_RS10940, AYR62_RS09045, AYR62_RS07830, AYR62_RS11965, AYR62_RS14315, AYR62_RS13015, AYR62_RS06470, AYR62_RS03165, AYR62_RS10740, AYR62_RS10745, AYR62_RS03230, AYR62_RS03235, AYR62_RS08080, AYR62_RS08085, AYR62_RS11120, AYR62_RS11130, AYR62_RS11125, AYR62_RS11115, AYR62_RS00865, AYR62_RS11780, AYR62_RS08875, AYR62_RS15465, AYR62_RS05870, AYR62_RS00665, AYR62_RS01110, AYR62_RS09530, AYR62_RS15530, AYR62_RS08865, AYR62_RS09110, AYR62_RS15200, AYR62_RS09015, AYR62_RS03525, AYR62_RS05110, AYR62_RS07055, AYR62_RS09410, AYR62_RS11770, AYR62_RS10750, AYR62_RS10780, AYR62_RS00690, AYR62_RS11795, AYR62_RS08880